lane122s000605_bin.3.p (franciscozorrilla/soil_auxo): Purine and Pyrimidine Biosynthesis
Organism: an organism or community that the file does not name
21 reactions and 24 genes.
The model file names no subsystems; reactions are grouped by the subsystem or pathway that their identifiers have in BiGG, VMH, KEGG or MetaCyc, so a group may be only a fragment of its pathway.

- L-Aspartate + GTP + IMP => N6-(1,2-Dicarboxyethyl)-AMP + GDP + 2 H+ + Phosphate in the cytosol. Adenylosuccinate synthase (EC 6.3.4.4), encoded by NODE_410_length_3886_cov_1_414807_3.
- N6-(1,2-Dicarboxyethyl)-AMP <=> AMP + Fumarate in the cytosol. Adenylsuccinate lyase (EC 4.3.2.2), encoded by NODE_2_length_19358_cov_1_904154_16.
- (S)-2-[5-Amino-1-(5-phospho-D-ribosyl)imidazole-4-carboxamido]succinate <=> 5-Amino-1-(5-Phospho-D-ribosyl)imidazole-4-carboxamide + Fumarate in the cytosol. Adenylosuccinate lyase (EC 4.3.2.2), encoded by NODE_2_length_19358_cov_1_904154_16.
- 10-Formyltetrahydrofolate + 5-Amino-1-(5-Phospho-D-ribosyl)imidazole-4-carboxamide <=> 5-Formamido-1-(5-phospho-D-ribosyl)imidazole-4-carboxamide + 5,6,7,8-Tetrahydrofolate in the cytosol. Phosphoribosylaminoimidazolecarboxamide formyltransferase (EC 2.1.2.3), encoded by NODE_431_length_3782_cov_1_341430_3.
- H2O + IMP <=> 5-Formamido-1-(5-phospho-D-ribosyl)imidazole-4-carboxamide in the cytosol. IMP cyclohydrolase (EC 2.1.2.3, 3.5.4.10), encoded by NODE_431_length_3782_cov_1_341430_3.
- 10-Formyltetrahydrofolate + N1-(5-Phospho-D-ribosyl)glycinamide <=> N2-Formyl-N1-(5-phospho-D-ribosyl)glycinamide + H+ + 5,6,7,8-Tetrahydrofolate in the cytosol. Phosphoribosylglycinamide formyltransferase (EC 2.1.2.2), encoded by NODE_93_length_6711_cov_1_818661_4.
- ATP + N2-Formyl-N1-(5-phospho-D-ribosyl)glycinamide + L-Glutamine + H2O => ADP + 2-(Formamido)-N1-(5-phospho-D-ribosyl)acetamidine + L-Glutamate + 2 H+ + Phosphate in the cytosol. Phosphoribosylformylglycinamidine synthase (EC 6.3.5.3), encoded by NODE_2_length_19358_cov_1_904154_17 and NODE_93_length_6711_cov_1_818661_2.
- ATP + 2-(Formamido)-N1-(5-phospho-D-ribosyl)acetamidine => ADP + 5-amino-1-(5-phospho-D-ribosyl)imidazole + H+ + Phosphate in the cytosol. Phosphoribosylaminoimidazole synthase (EC 6.3.3.1), encoded by NODE_146_length_5723_cov_0_992030_5 or NODE_376_length_4063_cov_1_317863_1.
- 5-amino-1-(5-phospho-D-ribosyl)imidazole + ATP + Bicarbonate => 5-phosphoribosyl-5-carboxyaminoimidazole + ADP + H+ + Phosphate in the cytosol. Phosphoribosylaminoimidazole carboxylase (EC 6.3.4.18), encoded by NODE_89_length_6804_cov_2_072692_3.
- 5-amino-1-(5-phospho-D-ribosyl)imidazole-4-carboxylate <=> 5-phosphoribosyl-5-carboxyaminoimidazole in the cytosol. Phosphoribosylaminoimidazole carboxylase (mutase rxn) (EC 5.4.99.18), encoded by NODE_6_length_15153_cov_1_650239_16 or NODE_89_length_6804_cov_2_072692_3.
- L-Aspartate + Carbamoyl phosphate => N-Carbamoyl-L-aspartate + H+ + Phosphate in the cytosol. Aspartate carbamoyltransferase (EC 2.1.3.2), encoded by NODE_1053_length_2223_cov_1_759087_2.
- (S)-Dihydroorotate + H2O <=> N-Carbamoyl-L-aspartate + H+ in the cytosol. Dihydroorotase (EC 3.5.2.3), encoded by NODE_1053_length_2223_cov_1_759087_1 or NODE_475_length_3642_cov_1_903787_3 or NODE_941_length_2366_cov_1_203582_1.
- ATP + L-Glutamine + H2O + UTP => ADP + CTP + L-Glutamate + 2 H+ + Phosphate in the cytosol. CTP synthase (glutamine) (EC 6.3.4.2), encoded by NODE_93_length_6711_cov_1_818661_3.
- (S)-Dihydroorotate + Menaquinone 8 => Menaquinol 8 + Orotate in the cytosol. Dihydroorotic acid (menaquinone-8), encoded by NODE_1907_length_1072_cov_2_006030_1.
- Orotidine 5'-phosphate + Diphosphate <=> Orotate + 5-Phospho-alpha-D-ribose 1-diphosphate in the cytosol. Orotate phosphoribosyltransferase (EC 2.4.2.10), encoded by NODE_304_length_4430_cov_1_454859_5.
- L-Glutamine + H2O + 5-Phospho-alpha-D-ribose 1-diphosphate => L-Glutamate + Diphosphate + 5-Phospho-beta-D-ribosylamine in the cytosol. Glutamine phosphoribosyldiphosphate amidotransferase (EC 2.4.2.14), encoded by NODE_342_length_4230_cov_1_415362_5.
- ATP + Glycine + 5-Phospho-beta-D-ribosylamine <=> ADP + N1-(5-Phospho-D-ribosyl)glycinamide + H+ + Phosphate in the cytosol. Phosphoribosylglycinamide synthase (EC 6.3.4.13), encoded by NODE_89_length_6804_cov_2_072692_7.
- H2O + IMP + Nicotinamide adenine dinucleotide => H+ + Nicotinamide adenine dinucleotide - reduced + Xanthosine 5'-phosphate in the cytosol. IMP dehydrogenase (EC 1.1.1.205), encoded by NODE_581_length_3264_cov_1_640728_1 or NODE_840_length_2542_cov_5_092901_5 or NODE_905_length_2428_cov_1_034879_3.
- ATP + L-Glutamine + H2O + Xanthosine 5'-phosphate => AMP + L-Glutamate + GMP + 2 H+ + Diphosphate in the cytosol. GMP synthase (EC 6.3.5.2), encoded by NODE_1580_length_1645_cov_1_322066_2.
- H+ + Orotidine 5'-phosphate => CO2 + UMP in the cytosol. Orotidine-5'-phosphate decarboxylase (EC 4.1.1.23), encoded by NODE_308_length_4392_cov_2_097103_3.
- 5-amino-1-(5-phospho-D-ribosyl)imidazole-4-carboxylate + L-Aspartate + ATP => (S)-2-[5-Amino-1-(5-phospho-D-ribosyl)imidazole-4-carboxamido]succinate + ADP + H+ + Phosphate in the cytosol. Phosphoribosylaminoimidazolesuccinocarboxamide synthase (EC 6.3.2.6), no gene assigned.

Genes: NODE_2_length_19358_cov_1_904154_16, NODE_410_length_3886_cov_1_414807_3, NODE_431_length_3782_cov_1_341430_3, NODE_89_length_6804_cov_2_072692_3, NODE_6_length_15153_cov_1_650239_16, NODE_1053_length_2223_cov_1_759087_2, NODE_93_length_6711_cov_1_818661_3, NODE_1907_length_1072_cov_2_006030_1, NODE_1053_length_2223_cov_1_759087_1, NODE_475_length_3642_cov_1_903787_3, NODE_941_length_2366_cov_1_203582_1, NODE_93_length_6711_cov_1_818661_4, NODE_342_length_4230_cov_1_415362_5, NODE_1580_length_1645_cov_1_322066_2, NODE_581_length_3264_cov_1_640728_1, NODE_840_length_2542_cov_5_092901_5, NODE_905_length_2428_cov_1_034879_3, NODE_308_length_4392_cov_2_097103_3, NODE_304_length_4430_cov_1_454859_5, NODE_89_length_6804_cov_2_072692_7, NODE_146_length_5723_cov_0_992030_5, NODE_376_length_4063_cov_1_317863_1, NODE_2_length_19358_cov_1_904154_17, NODE_93_length_6711_cov_1_818661_2